761_or_mb1_mdr_rdr_dp_mb2_lib_bz_fix (JorgeAEP/JorgeEspejel_MasterThesis): Cysteine Metabolism
Organism: an organism or community that the file does not name
18 reactions and 21 genes.
The model file names no subsystems; reactions are grouped by the subsystem or pathway that their identifiers have in BiGG, VMH, KEGG or MetaCyc, so a group may be only a fragment of its pathway.

reaction | equation | compartment | EC | gene rule | PMID
3-sulfino-alanine transaminase (irreversible) | 3-Sulfino-L-alanine + 2-Oxoglutarate <=> 3-Sulfinopyruvate + L-Glutamate | cytosol | 2.6.1.1 | - | -
Alanyl aminopeptidase (cys-gly) | Cys Gly + H2O => L-Cysteine + Glycine | cytosol | 3.4.11.1, 3.4.11.2, 3.4.11.23, 3.4.13.-, 3.4.13.18 | CMKDEE_00352 or CMKDEE_00529 or CMKDEE_01103 or CMKDEE_01147 or CMKDEE_02158 | -
Cysteine Desulfhydrase | L-Cysteine + H2O => Hydrogen sulfide + Ammonium + Pyruvate | cytosol | 4.4.1.1, 4.4.1.28, 4.4.1.8 | CMKDEE_00553 or CMKDEE_02347 | -
Cysteine synthase | O-Acetyl-L-serine + Hydrogen sulfide => Acetate + L-Cysteine + H+ | cytosol | 2.5.1.47, 2.5.1.65 | CMKDEE_03096 | -
Cysteine desulfurase | L-Cysteine <=> L-Alanine + Sulfur | cytosol | - | CMKDEE_01103 | -
Cysteine transaminase | 2-Oxoglutarate + L-Cysteine => L-Glutamate + Mercaptopyruvate | cytosol | 2.6.1.1, 2.6.1.3 | CMKDEE_00506 or CMKDEE_04194 | -
3-mercaptopyruvate sulfurtransferase | Hydrogen cyanide + Mercaptopyruvate => H+ + Pyruvate + Thiocyanate | cytosol | 2.8.1.2 | CMKDEE_00062 | -
ASPA2 | 3-Sulfino-L-alanine + 2-Oxoglutarate => L-Glutamate + 3-Sulfinopyruvate | cytosol | - | CMKDEE_00506 | -
D-cysteine desulfhydrase | D-Cysteine + H2O => Hydrogen sulfide + Ammonium + Pyruvate | cytosol | 4.4.1.15 | CMKDEE_00553 | -
Sulfate adenyltransferase | ATP + GTP + H2O + Sulfate => Adenosine 5'-phosphosulfate + GDP + Phosphate + Diphosphate | cytosol | 2.7.7.4 | CMKDEE_01153 | -
Adenylyl-sulfate kinase | Adenosine 5'-phosphosulfate + ATP => ADP + H+ + 3'-Phosphoadenylyl sulfate | cytosol | 2.7.1.25 | CMKDEE_01153 | -
Phosphoadenylyl-sulfate reductase (thioredoxin) | 3'-Phosphoadenylyl sulfate + Reduced thioredoxin => 2 H+ + Adenosine 3',5'-bisphosphate + Sulfite + Oxidized thioredoxin | cytosol | 1.8.4.8 | CMKDEE_00411 or CMKDEE_00755 or CMKDEE_03581 | -
Sulfite reductase (NADPH2) | 5 H+ + 3 NADPH + Sulfite => 3 H2O + Hydrogen sulfide + 3 NADP+ | cytosol | 1.8.1.2 | CMKDEE_00597 and CMKDEE_01157 | -
Phosphoadenylyl-sulfate reductase (glutaredoxin) | Glutaredoxin (reduced) + 3'-Phosphoadenylyl sulfate => Glutaredoxin (oxidized) + 2 H+ + Adenosine 3',5'-bisphosphate + Sulfite | cytosol | 1.8.4.8 | CMKDEE_03421 or CMKDEE_04379 | -
Serine O-acetyltransferase | Acetyl-CoA + L-Serine <=> O-Acetyl-L-serine + CoA | cytosol | 2.3.1.30 | CMKDEE_03496 | -
Cysteine synthase  Thiosulfate | O-Acetyl-L-serine + Reduced thioredoxin + Thiosulfate => Acetate + L-Cysteine + H+ + Sulfite + Oxidized thioredoxin | cytosol | 2.5.1.47, 2.5.1.49, 4.2.99.8 | CMKDEE_02134 | -
O-acetyl-L-serine sulfhydrylase | O-Acetyl-L-serine + Thiosulfate => Acetate + S-Sulfo-L-cysteine | cytosol | 2.5.1.47 | CMKDEE_03096 | -
S-sulfo-L-cysteine sulfite lyase | 2 Reduced glutathione + S-Sulfo-L-cysteine => L-Cysteine + Oxidized glutathione + H+ + Sulfite | cytosol | - | - | -

Genes: CMKDEE_01153, CMKDEE_02134, CMKDEE_00352, CMKDEE_00529, CMKDEE_01103, CMKDEE_01147, CMKDEE_02158, CMKDEE_00506, CMKDEE_00553, CMKDEE_02347, CMKDEE_03096, CMKDEE_04194, CMKDEE_00062, CMKDEE_00411, CMKDEE_00755, CMKDEE_03581, CMKDEE_03421, CMKDEE_04379, CMKDEE_03496, CMKDEE_00597, CMKDEE_01157